SRR9205720.asm1 (Gibbons-Lab/2021_microbiome_course_data): Other Amino Acid Metabolism
Organism: an organism or community that the file does not name
3 reactions and 2 genes.
The model file names no subsystems; reactions are grouped by the subsystem or pathway that their identifiers have in BiGG, VMH, KEGG or MetaCyc, so a group may be only a fragment of its pathway.

reaction | equation | compartment | EC | gene rule | PMID
Amidase | Acetamide + H2O -> Acetate + Ammonium | cytosol | 3.5.1.4 | k141_106_141 | -
Choline dehydrogenase | Choline + NAD+ -> Betaine aldehyde + H+ + NADH | cytosol | 1.1.1.1 | k141_62_420 | -
NH4OH dissociation | H+ + Ammonium hydroxide <-> H2O + Ammonium | cytosol | - | - | -